# Leucine Biosynthesis (SMP0394491)

Organism: Fusobacterium nucleatum subsp. vincentii 3_1_27
Category: Metabolite Pathway / Metabolic
Propagated by homology from SMP0000831

## Summary
Leucine biosynthesis involves a five-step conversion process starting with the valine precursor 2-keto-isovalerate interacting with acetyl-CoA and water through a 2-isopropylmalate synthase resulting in Coenzyme A, hydrogen Ion and 2-isopropylmalic acid. The latter compound reacts with isopropylmalate isomerase which dehydrates the compound resulting in a Isopropylmaleate. This compound reacts with water through a isopropylmalate isomerase resulting in 3-isopropylmalate. This compound interacts with a NAD-driven D-malate / 3-isopropylmalate dehydrogenase results in 2-isopropyl-3-oxosuccinate. This compound interacts spontaneously with hydrogen resulting in the release of carbon dioxide and ketoleucine. Ketoleucine interacts in a reversible reaction with L-glutamic acid through a branched-chain amino-acid aminotransferase resulting in Oxoglutaric acid and L-leucine. L-leucine can then be exported outside the cytoplasm through a transporter: L-amino acid efflux transporter. In the final step, ketoleucine can be catalyzed to form L-leucine by branched-chain amino-acid aminotransferase (IlvE) and tyrosine aminotransferase (TryB). L-Glutamic acid can also be transformed into oxoglutaric acid by these two enzymes. Tyrosine aminotransferase can be suppressed by lecuine, and inhibited by 2-keto-isovarlerate and its end product, tyrosine. 2-ketoisocaproate can not be introduced if 2-keto-isovarlerate inhibit TyrB and IlvE is absent.